De Novo Triacylglycerol Biosynthesis TG(20:0/18:2(9Z,12Z)/14:1(9Z)) (SMP0019206, PW020081)

Organism: Homo sapiens
Category: Metabolite Pathway / Metabolic

Summary:
A triglyceride (TG, triacylglycerol, TAG, or triacylglyceride) is an ester derived from glycerol and three fatty acids. Triglycerides are the main constituents of body fat in humans and other animals, as well as vegetable fat. They are also present in the blood to enable the bidirectional transference of adipose fat and blood glucose from the liver, and are a major component of human skin oils. (Wikipedia) De novo biosynthesis of triglycerides is also known as the phosphatidic acid pathway, and it is mainly associated with the liver and adipose tissue. All membrane-localized enzymes are coloured dark green in the image. First, dihydroxyacetone phosphate (or glycerone phosphate) from glycolysis is used by the cytosolic enzyme glycerol-3-phosphate dehydrogenase [NAD(+)] to synthesize sn-glycerol 3-phosphate. Second, the mitochondrial outer membrane enzyme glycerol-3-phosphate acyltransferase esterifies an acyl-group to the sn-1 position of sn-glycerol 3-phosphate to form 1-acyl-sn-glycerol 3-phosphate (lysophosphatidic acid or LPA). The next three steps are localized to the endoplasmic reticulum membrane. The enzyme 1-acyl-sn-glycerol-3-phosphate acyltransferase converts LPA into phosphatidic acid (1,2-diacyl-sn-glycerol 3-phosphate) by esterifying an acyl-group to the sn-2 position of the glycerol backbone. Next, magnesium-dependent phosphatidate phosphatase catalyzes the conversion of phosphatidic acid into diacylglycerol. Last, the enzyme diacylglycerol O-acyltransferase synthesizes triacylglycerol from diacylglycerol and a fatty acyl-CoA.

Reactions and transport:
1. NADH + Dihydroxyacetone phosphate + Hydrogen Ion => NAD + Glycerol 3-phosphate; catalyst: Glycerol-3-phosphate dehydrogenase [NAD(+)], cytoplasmic (GPD1)
2. Eicosanoyl-CoA + Glycerol 3-phosphate => Coenzyme A + LPA(20:0/0:0); catalyst: Glycerol-3-phosphate acyltransferase 1, mitochondrial (GPAM)
3. Linoleoyl-CoA + LPA(20:0/0:0) => Coenzyme A + PA(20:0/18:2(9Z,12Z)); catalyst: 1-acyl-sn-glycerol-3-phosphate acyltransferase alpha (AGPAT1)
4. Water + PA(20:0/18:2(9Z,12Z)) => Phosphate + DG(20:0/18:2(9Z,12Z)/0:0); catalyst: Phosphatidate phosphatase LPIN1 (LPIN1)
5. Myristoleoyl-CoA + DG(20:0/18:2(9Z,12Z)/0:0) => Coenzyme A + TG(20:0/18:2(9Z,12Z)/14:1(9Z)); catalyst: Diacylglycerol O-acyltransferase 1 (DGAT1)

Linked pathways:
Glycolysis via Dihydroxyacetone phosphate

Proteins:
Glycerol-3-phosphate acyltransferase 1, mitochondrial (GPAM, Q9HCL2); Glycerol-3-phosphate dehydrogenase [NAD(+)], cytoplasmic (GPD1, P21695); 1-acyl-sn-glycerol-3-phosphate acyltransferase alpha (AGPAT1, Q99943); Diacylglycerol O-acyltransferase 1 (DGAT1, O75907); Phosphatidate phosphatase LPIN1 (LPIN1, Q14693)

Metabolites:
Coenzyme A; DG(20:0/18:2(9Z,12Z)/0:0); Dihydroxyacetone phosphate; Eicosanoyl-CoA; Glycerol 3-phosphate; Hydrogen Ion; LPA(20:0/0:0); Linoleoyl-CoA; Myristoleoyl-CoA; NAD; NADH; PA(20:0/18:2(9Z,12Z)); Phosphate; TG(20:0/18:2(9Z,12Z)/14:1(9Z)); Water

References:
PMID 18238778, PMID 21873652, PMID 16214399, PMID 8944226, PMID 24549054, PMID 7772607, PMID 14702039, PMID 17974005